1-Acyl-sn-glycero-3-phosphoglycerol (N-C12:0) metabolism (SMP0685284)

Organism: Alistipes finegoldii
Category: Metabolite Pathway / Metabolic
Propagated by homology from SMP0653493

Summary:
The metabolism of 1-Acyl-sn-glycero-3-phosphoethanolamine compounds represents a tightly coordinated sequence of biosynthetic and degradative processes that connect lipid metabolism with central carbon pathways such as glycolysis. The pathway typically begins with the formation of glycerol 3-phosphate, generated through the NADPH-dependent reduction of dihydroxyacetone phosphate (DHAP) by glycerol-3-phosphate dehydrogenase, linking the lipid pathway to glycolytic intermediates. This glycerol 3-phosphate then serves as a foundational scaffold for phospholipid biosynthesis. In the first acylation step, glycerol-3-phosphate acyltransferase transfers an acyl group from a corresponding acyl-CoA (such as lauroyl-, myristoyl-, or palmitoyl-CoA) to the sn-1 position, producing a lysophosphatidic acid (LysoPA) species. A second acyl chain, typically unsaturated, is added at the sn-2 position by 1-acylglycerol-3-phosphate O-acyltransferase, forming a fully acylated phosphatidic acid (PA). This PA is then activated by CDP-diglyceride synthetase using cytidine triphosphate (CTP) to yield CDP-diacylglycerol (CDP-DG), a key intermediate in the biosynthesis of phospholipids. Through the action of phosphatidylserine synthase, L-serine is incorporated to form phosphatidylserine (PS), which is subsequently decarboxylated by phosphatidylserine decarboxylase to produce phosphatidylethanolamine (PE). This PE can then undergo N-acylation of its ethanolamine headgroup, catalyzed by phospholipase A1, which transfers an additional acyl group (often saturated) from an acyl-CoA to form 1-Acyl-sn-glycero-3-phosphoethanolamine (N-acyl-PE). At this point, the N-acyl-PE molecule may function as a membrane-associated signaling or structural lipid. However, it can also be routed back into central metabolism. Glycerophosphoryl diester phosphodiesterase hydrolyzes the compound to yield 1-acyl-sn-glycerol 3-phosphate, ethanolamine, and a proton. The liberated ethanolamine is further catabolized by ethanolamine ammonia-lyase, which converts it into acetaldehyde and ammonia. Acetaldehyde is then oxidized by acetaldehyde dehydrogenase in the presence of NAD⁺ and Coenzyme A to form acetyl-CoA, a core metabolic intermediate that feeds directly into the TCA cycle or glycolysis via the acetyl-CoA.